# Butanoate metabolism - Microbacterium sp. Nx66
KEGG pathway minx00650
Organism: Microbacterium sp. Nx66 (Prokaryotes > Bacteria > Actinomycetota > Microbacterium)
Derived from the reference map by orthology, which does not show that the pathway is active here.
Only part of this genome's gene assignments is listed here.
Class: Metabolism > Carbohydrate metabolism

GABA (gamma-Aminobutyrate) shunt (module M00027, complete in this genome)
1. L-Glutamate => 4-Aminobutanoate. L-Glutamate <=> 4-Aminobutanoate + CO2 (R00261, EC 4.1.1.15). Catalysed by glutamate decarboxylase: gadB (MICNX66_3153).
2. 4-Aminobutanoate <=> Succinate semialdehyde. 4-Aminobutanoate + 2-Oxoglutarate <=> Succinate semialdehyde + L-Glutamate (R01648, EC 2.6.1.19). Catalysed by 4-aminobutyrate aminotransferase / (S)-3-amino-2-methylpropionate transaminase / 5-aminovalerate transaminase: gabT (MICNX66_2675), gabT (MICNX66_2896).
3. Succinate semialdehyde => Succinate. Succinate semialdehyde + NAD+ + H2O <=> Succinate + NADH + H+ (R00713, EC 1.2.1.16). Catalysed by succinate-semialdehyde dehydrogenase / glutarate-semialdehyde dehydrogenase: ssdA (MICNX66_2670), gabD (MICNX66_2671). Alternatively: Succinate semialdehyde + NADP+ + H2O <=> Succinate + NADPH + H+ (R00714, EC 1.2.1.16, 1.2.1.79). Catalysed by succinate-semialdehyde dehydrogenase / glutarate-semialdehyde dehydrogenase: ssdA, gabD.

Further reactions
* Acetyl-CoA <=> Acetoacetyl-CoA. 2 Acetyl-CoA <=> CoA + Acetoacetyl-CoA (R00238, EC 2.3.1.9). Catalysed by acetyl-CoA C-acetyltransferase: fadA (MICNX66_1492).
* Acetoacetate <=> Acetoacetyl-CoA. Succinyl-CoA + Acetoacetate <=> Succinate + Acetoacetyl-CoA (R00410, EC 2.8.3.5). Catalysed by 3-oxoacid CoA-transferase subunit A: scoA (MICNX66_1490); 3-oxoacid CoA-transferase subunit B: scoB (MICNX66_1491).
* Propan-2-ol <=> Acetone. Propan-2-ol + NAD+ <=> Acetone + NADH + H+ (R10703, EC 1.1.1.-). Catalysed by alcohol dehydrogenase: aldB (MICNX66_3427).
* Succinate <=> Fumarate. Quinone + Succinate <=> Hydroquinone + Fumarate (R02164, EC 1.3.5.1). Catalysed by succinate dehydrogenase flavoprotein subunit: tfrA (MICNX66_0675), sdhA (MICNX66_2307); succinate dehydrogenase iron-sulfur subunit: sdhB (MICNX66_2308).
* Pyruvate => (S)-2-Acetolactate. (S)-2-Acetolactate + CO2 <=> 2 Pyruvate (R00226, EC 2.2.1.6). Catalysed by acetolactate synthase I/III small subunit: ilvH (MICNX66_1499).
* Crotonoyl-CoA <=> (S)-3-Hydroxybutanoyl-CoA. (S)-3-Hydroxybutanoyl-CoA <=> Crotonoyl-CoA + H2O (R03026, EC 4.2.1.17). Catalysed by enoyl-CoA hydratase: ldeF (MICNX66_3076).

Modules complete in this genome
* GABA (gamma-Aminobutyrate) shunt (M00027)
